546.470 (emmamglass/ProbioticsAndWomensHealth): Taurine and hypotaurine metabolism
Organism: Citrobacter freundii
4 reactions and 7 genes.
The model file names no subsystems; reactions are grouped by the subsystem or pathway that their identifiers have in BiGG, VMH, KEGG or MetaCyc, so a group may be only a fragment of its pathway.
Identifiers like eoc:CE10_0333 are KEGG genes, often of other species, which seem to stand in for this genome's matching genes.

1. Taurine, 2-oxoglutarate:O2 oxidoreductase (sulfite-forming) (rxn03630_c), EC 1.14.11.17
   2-Oxoglutarate + Taurine + O2 => Aminoacetaldehyde + CO2 + Succinate + Sulfite  (cytosol)
   Genes: eoc:CE10_0333 or cbra:A6J81_11410

2. Acetate Kinase (Ec:2.7.2.1) (rxn34299_c), EC 2.7.2.15
   ATP + Acetate <=> Acetylphosphate + ADP  (cytosol)
   Genes: cfq:C2U38_16975

3. Acetyl-Coa:Phosphate Acetyltransferase (rxn34298_c), EC 2.3.1.8
   Phosphate + Acetyl-CoA <=> CoA + Acetylphosphate  (cytosol)
   Genes: rtg:NCTC13098_06494 or cwe:CO701_05610 or cfq:C2U38_16980

4. (5-L-Glutamyl)-Peptide:Taurine 5-Glutamyltransferase (rxn06025_c), EC 2.3.2.2
   (5-L-Glutamyl)-peptide + Taurine <=> 5-Glutamyl-taurine + Peptide  (cytosol)
   Genes: cif:AL515_21860

Genes: eoc:CE10_0333, cbra:A6J81_11410, cfq:C2U38_16975, cif:AL515_21860, rtg:NCTC13098_06494, cwe:CO701_05610, cfq:C2U38_16980